Pathway: Degradation of aromatic compounds - Thermomicrobium roseum
KEGG pathway tro01220
Organism: Thermomicrobium roseum (Prokaryotes > Bacteria > Thermomicrobiota > Thermomicrobium)
Projected from a reference pathway through KEGG orthologs, so not all of it need apply to this organism.
Only part of this genome's gene assignments is listed here.
Class: Pathway map

Microorganisms are known to be capable of degrading diverse chemical substances including man-made chemicals in the environment that are mostly aromatic compounds. This diagram illustrates combination patterns of reaction modules for biodegradation of aromatic compounds, consisting of three main types of ring dihydroxylation modules, followed by meta- or ortho-cleavage modules, together with an optional preprocessing module for converting methyl group to carboxyl group on the aromatic ring.

Catechol meta-cleavage, catechol => acetyl-CoA / 4-methylcatechol => propanoyl-CoA (module M00569, complete in this genome):
(1) Catechol => 2-Hydroxymuconate semialdehyde. Catechol + Oxygen <=> 2-Hydroxymuconate semialdehyde (R00816, EC 1.13.11.2). Catalysed by catechol 2,3-dioxygenase: trd_A0327, trd_A0934; catechol 2,3-dioxygenase: trd_1850.
(2) 2-Hydroxymuconate semialdehyde => 2-Hydroxymuconate. Reaction R02762.
(3) 2-Hydroxymuconate <=> gamma-Oxalocrotonate (R03966, EC 5.3.2.6). Catalysed by 4-oxalocrotonate tautomerase: trd_1389.
(4) gamma-Oxalocrotonate => 2-Hydroxy-2,4-pentadienoate. Reaction R02602.
  Alternative to steps 2-4: 2-Hydroxymuconate semialdehyde => 2-Hydroxy-2,4-pentadienoate. 2-Hydroxy-2,4-pentadienoate + Formate <=> 2-Hydroxymuconate semialdehyde + H2O (R02604, EC 3.7.1.9). Catalysed by 2-hydroxymuconate-semialdehyde hydrolase: trd_1390.
(5) 2-Hydroxy-2,4-pentadienoate => 4-Hydroxy-2-oxopentanoate. 2-Hydroxy-2,4-pentadienoate + H2O <=> 4-Hydroxy-2-oxopentanoate (R02601, EC 4.2.1.80). Catalysed by 2-keto-4-pentenoate hydratase: trd_1387.
(6) 4-Hydroxy-2-oxopentanoate => Pyruvate + Acetaldehyde. Acetaldehyde + Pyruvate <=> 4-Hydroxy-2-oxopentanoate (R00750, EC 4.1.3.39). Catalysed by 4-hydroxy 2-oxovalerate aldolase: trd_1392.
(7) Acetaldehyde => Acetyl-CoA. Acetaldehyde + CoA + NAD+ <=> Acetyl-CoA + NADH + H+ (R00228, EC 1.2.1.10). Catalysed by acetaldehyde dehydrogenase: trd_1393.
(8) New starting compound: 4-Methylcatechol => 2-Hydroxy-5-methyl-cis,cis-muconic semialdehyde. 4-Methylcatechol + Oxygen <=> 2-Hydroxy-5-methyl-cis,cis-muconic semialdehyde (R05295, EC 1.13.11.2). Catalysed by catechol 2,3-dioxygenase: trd_A0327, trd_A0934; catechol 2,3-dioxygenase: trd_1850.
(9) 2-Hydroxy-5-methyl-cis,cis-muconic semialdehyde => 2-Hydroxy-5-methyl-cis,cis-muconate. Reaction R05353.
(10) 2-Hydroxy-5-methyl-cis,cis-muconate <=> 2-Oxo-5-methyl-cis-muconate (R05389, EC 5.3.2.6). Catalysed by 4-oxalocrotonate tautomerase: trd_1389.
(11) 2-Oxo-5-methyl-cis-muconate => 2-Hydroxy-cis-hex-2,4-dienoate. Reaction R05374.
  Alternative to steps 9-11: 2-Hydroxy-5-methyl-cis,cis-muconic semialdehyde => 2-Hydroxy-cis-hex-2,4-dienoate. 2-Hydroxy-5-methyl-cis,cis-muconic semialdehyde + H2O <=> Formate + 2-Hydroxy-cis-hex-2,4-dienoate (R05865, EC 3.7.1.9). Catalysed by 2-hydroxymuconate-semialdehyde hydrolase: trd_1390.
(12) 2-Hydroxy-cis-hex-2,4-dienoate => 4-Hydroxy-2-oxohexanoic acid. Reaction R05864.
(13) 4-Hydroxy-2-oxohexanoic acid => Pyruvate + Propanal. Reaction R05298.
(14) Propanal => Propanoyl-CoA. Reaction R09097.

Trans-cinnamate degradation, trans-cinnamate => acetyl-CoA (module M00545, partly present):
(1) trans-Cinnamate => cis-3-(3-Carboxyethenyl)-3,5-cyclohexadiene-1,2-diol. trans-Cinnamate + Oxygen + NADH + H+ <=> cis-3-(3-Carboxyethenyl)-3,5-cyclohexadiene-1,2-diol + NAD+ (R06783, EC 1.14.12.19). Catalysed by 3-phenylpropionate/trans-cinnamate dioxygenase ferredoxin reductase component: trd_A0836; 3-phenylpropionate/trans-cinnamate dioxygenase ferredoxin component: trd_A0838.
(2) cis-3-(3-Carboxyethenyl)-3,5-cyclohexadiene-1,2-diol => trans-2,3-Dihydroxycinnamate. cis-3-(3-Carboxyethenyl)-3,5-cyclohexadiene-1,2-diol + NAD+ <=> trans-2,3-Dihydroxycinnamate + NADH + H+ (R06785, EC 1.3.1.87). Catalysed by 2,3-dihydroxy-2,3-dihydrophenylpropionate dehydrogenase: trd_A0926.
(3) From the substrate of step 1: trans-Cinnamate => trans-3-Hydroxycinnamate. Reaction R06781.
(4) trans-3-Hydroxycinnamate => trans-2,3-Dihydroxycinnamate. Reaction R06787.
(5) trans-2,3-Dihydroxycinnamate => 2-Hydroxy-6-ketononatrienedioate. Reaction R06788.
(6) 2-Hydroxy-6-ketononatrienedioate => 2-Hydroxy-2,4-pentadienoate. 2-Hydroxy-6-ketononatrienedioate + H2O <=> 2-Hydroxy-2,4-pentadienoate + Fumarate (R06789, EC 3.7.1.14). Catalysed by 2-hydroxy-6-oxonona-2,4-dienedioate hydrolase: trd_A0930.
(7) 2-Hydroxy-2,4-pentadienoate => 4-Hydroxy-2-oxopentanoate. Reaction R02601 (trd_1387), as in step 5 of module M00569.
(8) 4-Hydroxy-2-oxopentanoate => Acetaldehyde. Reaction R00750 (trd_1392), as in step 6 of module M00569.
(9) Acetaldehyde => Acetyl-CoA. Reaction R00228 (trd_1393), as in step 7 of module M00569.

Further reactions:
  Toluene => Benzyl alcohol. Benzyl alcohol + 2 Oxidized ferredoxin + H2O <=> Toluene + Oxygen + 2 Reduced ferredoxin + 2 H+ (R02550, EC 1.14.13.-). Catalysed by toluene monooxygenase system protein A: trd_A0919; toluene monooxygenase system protein B: trd_A0920; toluene monooxygenase system ferredoxin subunit: trd_A0921; toluene monooxygenase system protein D: trd_A0922; toluene monooxygenase system protein E: trd_A0923; toluene monooxygenase electron transfer component: trd_A0924.
  Succinate + 2-Hydroxy-2,4-pentadienoate => 2-Hydroxy-6-oxonona-2,4-diene-1,9-dioate. 2-Hydroxy-2,4-pentadienoate + Succinate <=> 2-Hydroxy-6-oxonona-2,4-diene-1,9-dioate + H2O (R02603, EC 3.7.1.14). Catalysed by 2-hydroxy-6-oxonona-2,4-dienedioate hydrolase: trd_A0930.
  2,3-Dihydroxytoluene => 2-Hydroxy-6-keto-2,4-heptadienoate. 2,3-Dihydroxytoluene + Oxygen <=> 2-Hydroxy-6-keto-2,4-heptadienoate (R04089, EC 1.13.11.2). Catalysed by catechol 2,3-dioxygenase: trd_A0327, trd_A0934; catechol 2,3-dioxygenase: trd_1850.
  Toluene => 3-Cresol. Toluene + Oxygen + NADPH + H+ <=> 3-Cresol + NADP+ + H2O (R03562, EC 1.14.13.-). Catalysed by toluene monooxygenase system protein A: trd_A0919; toluene monooxygenase system protein B: trd_A0920; toluene monooxygenase system ferredoxin subunit: trd_A0921; toluene monooxygenase system protein D: trd_A0922; toluene monooxygenase system protein E: trd_A0923; toluene monooxygenase electron transfer component: trd_A0924.
  Toluene => 4-Cresol. Toluene + NADH + H+ + Oxygen <=> 4-Cresol + NAD+ + H2O (R05666, EC 1.14.13.236). Catalysed by toluene monooxygenase system protein A: trd_A0919; toluene monooxygenase system protein B: trd_A0920; toluene monooxygenase system ferredoxin subunit: trd_A0921; toluene monooxygenase system protein D: trd_A0922; toluene monooxygenase system protein E: trd_A0923; toluene monooxygenase electron transfer component: trd_A0924.
  4-Hydroxyphenylacetate => 3,4-Dihydroxyphenylacetate. 4-Hydroxyphenylacetate + Oxygen + NADH + H+ <=> 3,4-Dihydroxyphenylacetate + NAD+ + H2O (R02698, EC 1.14.14.9). Catalysed by 4-hydroxyphenylacetate 3-monooxygenase: trd_A0929, trd_A0931.
  3-Vinylcatechol => 2-Hydroxy-6-oxoocta-2,4,7-trienoate. 3-Vinylcatechol + Oxygen <=> 2-Hydroxy-6-oxoocta-2,4,7-trienoate (R05404, EC 1.13.11.2). Catalysed by catechol 2,3-dioxygenase: trd_A0327, trd_A0934; catechol 2,3-dioxygenase: trd_1850.
  2-Hydroxy-6-oxoocta-2,4,7-trienoate => Acrylic acid + 2-Hydroxy-2,4-pentadienoate. 2-Hydroxy-6-oxoocta-2,4,7-trienoate + H2O <=> 2-Hydroxy-2,4-pentadienoate + Acrylic acid (R05362, EC 3.7.1.9). Catalysed by 2-hydroxymuconate-semialdehyde hydrolase: trd_1390.
  Phenylpropanoate => cis-3-(Carboxy-ethyl)-3,5-cyclo-hexadiene-1,2-diol. Phenylpropanoate + Oxygen + NADH + H+ <=> cis-3-(Carboxy-ethyl)-3,5-cyclo-hexadiene-1,2-diol + NAD+ (R06782, EC 1.14.12.19). Catalysed by 3-phenylpropionate/trans-cinnamate dioxygenase ferredoxin reductase component: trd_A0836; 3-phenylpropionate/trans-cinnamate dioxygenase ferredoxin component: trd_A0838.
  cis-3-(Carboxy-ethyl)-3,5-cyclo-hexadiene-1,2-diol => 3-(2,3-Dihydroxyphenyl)propanoate. cis-3-(Carboxy-ethyl)-3,5-cyclo-hexadiene-1,2-diol + NAD+ <=> 3-(2,3-Dihydroxyphenyl)propanoate + NADH + H+ (R06784, EC 1.3.1.87). Catalysed by 2,3-dihydroxy-2,3-dihydrophenylpropionate dehydrogenase: trd_A0926.
  1-Hydroxymethylnaphthalene => 1-Naphthaldehyde. 1-Hydroxymethylnaphthalene + NAD+ <=> 1-Naphthaldehyde + NADH + H+ (R06917, EC 1.1.1.1). Catalysed by S-(hydroxymethyl)glutathione dehydrogenase / alcohol dehydrogenase: trd_0767; alcohol dehydrogenase, propanol-preferring: trd_0582, trd_A0754.
  (2-Naphthyl)methanol => 2-Naphthaldehyde. (2-Naphthyl)methanol + NAD+ <=> 2-Naphthaldehyde + NADH + H+ (R06927, EC 1.1.1.1). Catalysed by S-(hydroxymethyl)glutathione dehydrogenase / alcohol dehydrogenase: trd_0767; alcohol dehydrogenase, propanol-preferring: trd_0582, trd_A0754.

Modules complete in this genome:
  Catechol meta-cleavage, catechol => acetyl-CoA / 4-methylcatechol => propanoyl-CoA (M00569)
